Histidine metabolism in Bifidobacterium actinocoloniiforme DSM 22766
Subsystem of KBase model GCF_001263395.1, a genome-scale metabolic model of Bifidobacterium actinocoloniiforme DSM 22766. It holds 5 reactions and 1 gene.
The model file names no subsystems; reactions are grouped by the subsystem or pathway that their identifiers have in BiGG, VMH, KEGG or MetaCyc, so a group may be only a fragment of its pathway.

1. L-Histidinol-phosphate phosphohydrolase, EC 3.1.3.15
   H2O + L-histidinol-phosphate => Phosphate + L-Histidinol  (cytosol)
   Genes: AB656_RS04875
   KEGG R03013

2. N-carbamyl-L-glutamate amidohydrolase, EC 3.5.1.87
   CO2 + NH3 + L-Glutamate => H2O + 2 H+ + N-Carbamyl-L-glutamate  (cytosol)
   KEGG R00254

3. rxn03329
   H+ + N-Carbamyl-L-glutamate => H2O + Hydantoin-propionate  (cytosol)
   KEGG R04875

4. 4,5-Dihydro-4-oxo-5-imidazolepropanoate hydro-lyase, EC 4.2.1.49
   H+ + 4-Imidazolone-5-propanoate => H2O + Urocanate  (cytosol)
   KEGG R02914

5. L-histidine ammonia-lyase (urocanate-forming), EC 4.3.1.3
   NH3 + Urocanate => L-Histidine  (cytosol)
   KEGG R01168